One subsystem of Path2Models BMID000000142842, a genome-scale metabolic model of Thiocystis violascens (strain ATCC 17096 / DSM 198 / 6111): 3 reactions and 4 genes.
The model assigns no subsystems; reactions are grouped by the KEGG pathway of their KEGG reaction, so a group may be only a fragment of its pathway. Arrows are two-way because the pipeline did not curate directions.

1. S-adenosylmethioninamine:spermidine 3-aminopropyltransferase, EC 2.5.1.16, 2.5.1.22
   H(+) + 5'-S-methyl-5'-thioadenosine + spermine(4+) <=> spermidine(3+) + S-adenosylmethioninaminium  (intracellular)
   Genes: Thivi_2915 or Thivi_3471

2. (R)-Pantoate:beta-alanine ligase (AMP-forming), EC 6.3.2.1
   H(+) + diphosphate(3-) + AMP + (R)-pantothenate <=> beta-alanine zwitterion + ATP + (R)-pantoate  (intracellular)
   Genes: Thivi_0099

3. L-aspartate 1-carboxy-lyase (beta-alanine-forming), EC 4.1.1.11, 4.1.1.15
   H(+) + L-aspartate(1-) <=> CO(2) + beta-alanine zwitterion  (intracellular)
   Genes: Thivi_0100

Subsystem: beta-Alanine metabolism